Clostridium_sp_M62 (aitorres2/Analysis-of-Metabolic-Interactions-in-a-Synthetic-Consortium-Including-Butyrogenic-Gut-Microbes): pyruvate fermentation to (R)-acetoin II
Organism: an organism or community that the file does not name
7 reactions and 1 gene.

1. pyruvate:pyruvate acetaldehydetransferase (decarboxylating) (rxn00003_c0), EC 2.2.1.6, 4.1.3.18
   H+ + 2 Pyruvate → CO2 + ALCTT  (cytosol)
   Genes: contig_12_39435_37777

2. 2-Acetolactate pyruvate-lyase (carboxylating) (rxn02185_c0), EC 2.2.1.6, 4.1.3.18
   ALCTT + TPP ⇌ Pyruvate + 2-Hydroxyethyl-ThPP  (cytosol)
   Genes: contig_12_39435_37777

3. pyruvate:thiamin diphosphate acetaldehydetransferase (decarboxylating) (rxn00011_c0), EC 2.2.1.6, 4.1.3.18
   H+ + Pyruvate + TPP → CO2 + 2-Hydroxyethyl-ThPP  (cytosol)
   Genes: contig_12_39435_37777

4. (S)-2-Aceto-2-hydroxybutanoate pyruvate-lyase (carboxylating) (rxn03194_c0), EC 2.2.1.6, 4.1.3.18
   2-Hydroxyethyl-ThPP + 2-Oxobutyrate ⇌ TPP + 2-Aceto-2-hydroxybutanoate  (cytosol)
   Genes: contig_12_39435_37777

5. (S)-2-Acetolactate pyruvate-lyase (carboxylating) (rxn15491_c0), EC 2.2.1.6, 4.1.3.18
   TPP + (2S)-2-hydroxy-2-methyl-3-oxobutanoate ⇌ Pyruvate + 2-Hydroxyethyl-ThPP  (cytosol)
   Genes: contig_12_39435_37777

6. pyruvate:2-oxobutanoate acetaldehydetransferase (decarboxylating) (rxn08043_c0), EC 2.2.1.6, 4.1.3.18
   H+ + Pyruvate + 2-Oxobutyrate → CO2 + 2-Aceto-2-hydroxybutanoate  (cytosol)
   Genes: contig_12_39435_37777

7. pyruvate:pyruvate acetaldehydetransferase (decarboxylating) (rxn15021_c0), EC 2.2.1.6, 4.1.3.18
   H+ + 2 Pyruvate → CO2 + (2S)-2-hydroxy-2-methyl-3-oxobutanoate  (cytosol)
   Genes: contig_12_39435_37777